One subsystem of blankName (saracardoso/Metabolic_Models), a genome-scale metabolic model of Homo sapiens: 572 reactions and 55 genes (part 2 of 4).

reaction | equation | compartment | EC | gene rule | PMID
3-alpha-iso-pravastatin exit into portal blood | 3-alpha-iso-pravastatin [cytosol] <=> 3-alpha-iso-pravastatin [extracellular] | several | - | - | 11192473
isomerization of pravastatin to 6-epi-pravastatin in hepatocytes | pravastatin => 6-epipravastatin | cytosol | - | - | 9929499, 1680649, 11192473, 9804052 Closed in the default model.
efflux of 6-epipravastatin into bile | ATP [cytosol] + H2O [cytosol] + 6-epipravastatin [cytosol] => ADP [cytosol] + H+ [cytosol] + Pi [cytosol] + 6-epipravastatin [extracellular] | several | - | ABCC2 or ABCB11 or ABCG2 | 16714062, 17177112 Closed in the default model.
6-epi-pravastatin exit into portal blood | 6-epipravastatin [cytosol] <=> 6-epipravastatin [extracellular] | several | - | - | 11192473
pravastatin efflux into lumen for excretion into feces | ATP [cytosol] + H2O [cytosol] + pravastatin [cytosol] => ADP [cytosol] + H+ [cytosol] + Pi [cytosol] + pravastatin [extracellular] | several | - | ABCC2 or ABCG2 | 17177112 Closed in the default model.
uptake of pravastatin by enterocytes via proton coupled mechanism | H+ [extracellular] + pravastatin [extracellular] => H+ [cytosol] + pravastatin [cytosol] | several | - | - | 11192473, 1680649, 11192473 Closed in the default model.
pravastatin exit into portal blood | pravastatin [cytosol] => pravastatin [extracellular] | several | - | - | 11192473 Closed in the default model.
PVSitr | pravastatin [cytosol] <=> pravastatin [endoplasmic reticulum] | several | - | - | -
conversion of pravastatin to 3-alpha-5-beta-dihydroxy pravastatin in entercoytes | H+ + 2 NADPH + 2 O2 + pravastatin => 2 H2O + 2 NADP+ + 3'-alpha,5'beta-dihydroxy-pravastatin / 3'-alpha5'beta6'beta-trihydroxy pravastatin | endoplasmic reticulum | 1.14.13.- | CYP3A4 | 9929499, 1680649, 9804052, 11192473 Closed in the default model.
35DHPVSitr | 3'-alpha,5'beta-dihydroxy-pravastatin / 3'-alpha5'beta6'beta-trihydroxy pravastatin [endoplasmic reticulum] => 3'-alpha,5'beta-dihydroxy-pravastatin / 3'-alpha5'beta6'beta-trihydroxy pravastatin [cytosol] | several | - | - | - Closed in the default model.
3-alpha-5-beta-dihydroxy pravastatin exit into portal blood | 3'-alpha,5'beta-dihydroxy-pravastatin / 3'-alpha5'beta6'beta-trihydroxy pravastatin [cytosol] <=> 3'-alpha,5'beta-dihydroxy-pravastatin / 3'-alpha5'beta6'beta-trihydroxy pravastatin [extracellular] | several | - | - | 11192473
oxidation of pravastatin to 3-hydroxy pravastatin in hepatocytes | H+ + NADPH + O2 + pravastatin => H2O + NADP+ + 3'-S-hydroxy-pravastatin | endoplasmic reticulum | 1.14.13.-, 1.14.13.30 | CYP3A4 or CYP4F2 or CYP4F3 | 9929499, 1680649, 9804052, 11192473 Closed in the default model.
3HPVSitr | 3'-S-hydroxy-pravastatin [endoplasmic reticulum] => 3'-S-hydroxy-pravastatin [cytosol] | several | - | - | - Closed in the default model.
efflux of 3-S-hydroxy-pravastatin into bile | ATP [cytosol] + H2O [cytosol] + 3'-S-hydroxy-pravastatin [cytosol] => ADP [cytosol] + H+ [cytosol] + Pi [cytosol] + 3'-S-hydroxy-pravastatin [extracellular] | several | - | ABCC2 or ABCB11 or ABCG2 | 16714062, 17177112 Closed in the default model.
3-hydroxy pravastatin exit into portal blood | 3'-S-hydroxy-pravastatin [cytosol] => 3'-S-hydroxy-pravastatin [extracellular] | several | - | - | 11192473 Closed in the default model.
3HPVSCOAhc | ATP + CoA + 3'-S-hydroxy-pravastatin => AMP + PPi + 3'-S-hydroxy-pravastatin-CoA | cytosol | - | - | -
3HPVSCOAitm | 3'-S-hydroxy-pravastatin-CoA [mitochondria] <=> 3'-S-hydroxy-pravastatin-CoA [cytosol] | several | - | - | -
3HPVSCOAitx | 3'-S-hydroxy-pravastatin-CoA [cytosol] <=> 3'-S-hydroxy-pravastatin-CoA [peroxisome] | several | - | - | -
beta oxidation of 3-S-hydroxy-pravastatin-CoA to tetranor-CoA in hepatocytes, peroxisomes | 2 CoA + 2 H2O + 2 NAD+ + O2 + 3'-S-hydroxy-pravastatin-CoA => 2 acetyl-CoA + 2 H+ + 2 H2O2 + 2 NADH + 3'-S-hydroxy-pravastatin-tetranor-CoA | peroxisome | 1.3.3.6, 4.2.1.17, 1.1.1.35, 2.3.1.16 | ACAA1 or EHHADH or HSD17B4 or ACOX1 | 1680649
oxidation of pravastatin to desacyl pravastatin in hepatocytes | 6 H+ + NADPH + 5 SAH + pravastatin => 2 H2O + NADP+ + 5 SAM + desacyl dehydro-pravastatin | endoplasmic reticulum | 1.14.13.- | CYP3A4 | 9929499, 1680649, 9804052, 11192474
DSPVSitr | desacyl dehydro-pravastatin [endoplasmic reticulum] <=> desacyl dehydro-pravastatin [cytosol] | several | - | - | -
efflux of desacyl dehydro-pravastatin into bile | ATP [cytosol] + H2O [cytosol] + desacyl dehydro-pravastatin [cytosol] => ADP [cytosol] + H+ [cytosol] + Pi [cytosol] + desacyl dehydro-pravastatin [extracellular] | several | - | ABCC2 or ABCB11 or ABCG2 | 16714062, 17177112 Closed in the default model.
exit of desacyl dehydro-pravastatin into hepatic vein | desacyl dehydro-pravastatin [cytosol] <=> desacyl dehydro-pravastatin [extracellular] | several | - | - | 1680649, 11192473, 9804052, 16714062, 18563955
glucuronidation of pravastatin in hepatocytes | UDP-glucuronate + pravastatin => H+ + UDP + pravastatin glucuronide | endoplasmic reticulum | - | - | 1680649, 11950779 Closed in the default model.
PVSGLUCitr | pravastatin glucuronide [endoplasmic reticulum] => pravastatin glucuronide [cytosol] | several | - | - | - Closed in the default model.
efflux of pravastatin glucuronide into bile | ATP [cytosol] + H2O [cytosol] + pravastatin glucuronide [cytosol] => ADP [cytosol] + H+ [cytosol] + Pi [cytosol] + pravastatin glucuronide [extracellular] | several | - | ABCC2 or ABCB11 or ABCG2 | 16714062, 17177112 Closed in the default model.
exit of pravastatin glucuronide into hepatic vein | pravastatin glucuronide [cytosol] => pravastatin glucuronide [extracellular] | several | - | - | 1680649, 11192473, 9804052, 16714062, 18563955 Closed in the default model.
formation of triol metabolite of pravastatin in hepatocytes | 2 H+ + 2 NADPH + 2 O2 + pravastatin => H2O2 + 2 NADP+ + triol metabolite of pravastatin | endoplasmic reticulum | 1.14.13.- | CYP3A4 | 9929499, 1680649, 9804052, 11192474 Closed in the default model.
oxidation of triol metabolite to 3-keto-5,6,-dihydroxy-pravastatin in hepatocytes | H+ + NADPH + O2 + triol metabolite of pravastatin => 2 H2O + NADP+ + 3-keto-5,6,-dihydroxy-pravastatin | endoplasmic reticulum | 1.14.13.- | CYP3A4 | 9929499, 1680649, 9804052, 11192474 Closed in the default model.
56DHPVSitr | 3-keto-5,6,-dihydroxy-pravastatin [endoplasmic reticulum] => 3-keto-5,6,-dihydroxy-pravastatin [cytosol] | several | - | - | - Closed in the default model.
efflux of 3-keto-5,6,-dihydroxy-pravastatin into bile | ATP [cytosol] + H2O [cytosol] + 3-keto-5,6,-dihydroxy-pravastatin [cytosol] => ADP [cytosol] + H+ [cytosol] + Pi [cytosol] + 3-keto-5,6,-dihydroxy-pravastatin [extracellular] | several | - | ABCC2 or ABCB11 or ABCG2 | 16714062, 17177112 Closed in the default model.
exit of 3-keto-5,6,-dihydroxy-pravastatin into hepatic vein | 3-keto-5,6,-dihydroxy-pravastatin [cytosol] => 3-keto-5,6,-dihydroxy-pravastatin [extracellular] | several | - | - | 1680649, 11192473, 9804052, 16714062, 18563955 Closed in the default model.
TRIPVSitr | triol metabolite of pravastatin [endoplasmic reticulum] => triol metabolite of pravastatin [cytosol] | several | - | - | - Closed in the default model.
efflux of triol metabolite of pravastatin into bile | ATP [cytosol] + H2O [cytosol] + triol metabolite of pravastatin [cytosol] => ADP [cytosol] + H+ [cytosol] + Pi [cytosol] + triol metabolite of pravastatin [extracellular] | several | - | ABCC2 or ABCB11 or ABCG2 | 16714062, 17177112 Closed in the default model.
exit of triol metabolite of pravastatin into hepatic vein | triol metabolite of pravastatin [cytosol] => triol metabolite of pravastatin [extracellular] | several | - | - | 1680649, 11192473, 9804052, 16714062, 18563955 Closed in the default model.
efflux of fluvastatin into bile for excretion into faeces | ATP [cytosol] + H2O [cytosol] + fluvastatin [cytosol] => ADP [cytosol] + H+ [cytosol] + Pi [cytosol] + fluvastatin [extracellular] | several | - | - | - Closed in the default model.
efflux of fluvastatin from enterocytes into portal blood | fluvastatin [cytosol] => fluvastatin [extracellular] | several | - | - | 11368292 Closed in the default model.
threo isomer formation of fluvastatin | fluvastatin => threo-isomer of fluvastain | cytosol | - | - | 8104114 Closed in the default model.
exit of threo-isomer of fluvastain into hepatic vein for excretion in urine | threo-isomer of fluvastain [cytosol] => threo-isomer of fluvastain [extracellular] | several | - | - | 8104114, 11368292 Closed in the default model.
FVSitx | fluvastatin [cytosol] <=> fluvastatin [peroxisome] | several | - | - | -
formation of deoxy-fluvastatin-dinor | CoA + H2O + NAD+ + fluvastatin => acetyl-CoA + H+ + H2O2 + NADH + deoxy-fluvastatin-dinor | peroxisome | 1.3.3.6, 4.2.1.17, 1.1.1.35, 2.3.1.16 | ACAA1 or EHHADH or HSD17B4 or ACOX1 | 9804052, 8104114
DEOXFVSitx | deoxy-fluvastatin-dinor [cytosol] <=> deoxy-fluvastatin-dinor [peroxisome] | several | - | - | -
FVSCOAhc | ATP + CoA + fluvastatin => AMP + PPi + fluvastatin-CoA form | cytosol | - | - | - Closed in the default model.
FVSCOAitx | fluvastatin-CoA form [cytosol] => fluvastatin-CoA form [peroxisome] | several | - | - | - Closed in the default model.
beta oxidation (4 cycles) & CYP oxidation of fluvastatin-CoA to des-isoproylpropionic-acid-fluvastatin-CoA in hepatocytes | 4 CoA + 2 H2O + 4 NAD+ + NADPH + 2 O2 + fluvastatin-CoA form => 4 acetyl-CoA + 3 H+ + 2 H2O2 + 4 NADH + NADP+ + des-isoproylpropionic-acid-fluvastatin-CoA | peroxisome | 1.3.3.6, 4.2.1.17, 1.1.1.35, 2.3.1.16, 1.14.13.- | ACAA1 or EHHADH or HSD17B4 or CYP2C9 or ACOX1 | 9804052, 8104114 Closed in the default model.
PROFVSCOAitx | des-isoproylpropionic-acid-fluvastatin-CoA [peroxisome] => des-isoproylpropionic-acid-fluvastatin-CoA [cytosol] | several | - | - | - Closed in the default model.
thioesterase/ hydrolase for release of des-isoproylpropionic-acid-fluvastatin in hepatocytes | H2O + 2 SAM + des-isoproylpropionic-acid-fluvastatin-CoA => CoA + 2 H+ + 2 SAH + des-isoproylpropionic-acid-fluvastatin | cytosol | - | - | 9804052, 8104114 Closed in the default model.
exit of des-isoproylpropionic-acid-fluvastatin into hepatic vein | des-isoproylpropionic-acid-fluvastatin [cytosol] => des-isoproylpropionic-acid-fluvastatin [extracellular] | several | - | - | 8104114, 11368292 Closed in the default model.
FVSitr | fluvastatin [cytosol] => fluvastatin [endoplasmic reticulum] | several | - | - | - Closed in the default model.
oxidation of fluvastatin to 5-hydroxy-fluvastatin in hepatocytes | H+ + NADPH + O2 + fluvastatin => H2O + NADP+ + 5-hydroxy-fluvastatin | endoplasmic reticulum | 1.14.13.-, 1.14.14.1 | CYP2D6 or CYP2C9 or CYP2C8 or CYP3A4 | 10064574, 11368292, 8104114, 9804052 Closed in the default model.
glucuronidation of 5-hydroxy-fluvastatin | UDP-glucuronate + 5-hydroxy-fluvastatin => H+ + UDP + 5-hydroxy-fluvastatin-glucuronide | endoplasmic reticulum | - | - | 8104114 Closed in the default model.
glucuronidation of 6-hydroxy-fluvastatin | UDP-glucuronate + 5-hydroxy-fluvastatin => H+ + UDP + 6-hydroxy-fluvastatin-glucuronide | endoplasmic reticulum | - | - | 8104114 Closed in the default model.
5OHFVSitr | 5-hydroxy-fluvastatin [endoplasmic reticulum] => 5-hydroxy-fluvastatin [cytosol] | several | - | - | - Closed in the default model.
efflux of 5-hydroxy-fluvastatin into bile for excretion into faeces | ATP [cytosol] + H2O [cytosol] + 5-hydroxy-fluvastatin [cytosol] => ADP [cytosol] + H+ [cytosol] + Pi [cytosol] + 5-hydroxy-fluvastatin [extracellular] | several | - | - | - Closed in the default model.
oxidation of fluvastatin to 6-hydroxy-fluvastatin in hepatocytes | H+ + NADPH + O2 + fluvastatin => H2O + NADP+ + 6-hydroxy-fluvastatin | endoplasmic reticulum | 1.14.13.- | CYP2C9 | 10064574, 11368292, 8104114, 9804052 Closed in the default model.
oxidation of fluvastatin to N-desisopropyl-fluvastatin in hepatocytes | 4 H+ + NADPH + O2 + 3 SAH + fluvastatin => H2O2 + NADP+ + 3 SAM + N-desisopropyl-fluvastatin | endoplasmic reticulum | 1.14.13.- | CYP2C9 | 10064574, 11368292, 8104114, 9804052 Closed in the default model.
glucuronidation of fluvastatin | UDP-glucuronate + fluvastatin => H+ + UDP + fluvstatin-glucuronide | endoplasmic reticulum | - | - | 15801541, 11950779, 8104114 Closed in the default model.
spontaneous conversion of glucuronide to trans-lactone-fluvastatin in hepatocytes | fluvstatin-glucuronide => glucuronate + trans-lactone-fluvastatin | endoplasmic reticulum | - | - | 15801541, 11950779, 8104114 Closed in the default model.
hydrolysis of lactone to fluvastatin in hepatocytes | H2O + trans-lactone-fluvastatin => fluvastatin | endoplasmic reticulum | - | - | 15801541, 11950779, 8104114 Closed in the default model.
TLACFVSitr | trans-lactone-fluvastatin [endoplasmic reticulum] => trans-lactone-fluvastatin [cytosol] | several | - | - | - Closed in the default model.
exit of trans-lactone-fluvastatin into hepatic vein for excretion in urine | trans-lactone-fluvastatin [cytosol] => trans-lactone-fluvastatin [extracellular] | several | - | - | 8104114, 11368292 Closed in the default model.
conversion of lactone to acid form of atorvastatin in hepatocytes | H2O + atorvastatin-lactone => H+ + atorvastatin-acid | cytosol | 3.1.1.2 | PON3 | 11038166, 14531725, 11950779 Closed in the default model.
uptake of atorvastatin by enterocytes by MCT1 | H+ [extracellular] + atorvastatin-acid [extracellular] <=> H+ [cytosol] + atorvastatin-acid [cytosol] | several | - | SLC16A1 | 10751037, 14695265, 9639576
efflux of atorvastatin acid by P-gp from the enterocytes into lumen | ATP [cytosol] + H2O [cytosol] + atorvastatin-acid [cytosol] => ADP [cytosol] + H+ [cytosol] + Pi [cytosol] + atorvastatin-acid [extracellular] | several | 3.6.3.44 | ABCB1 | 10751037, 15616150 Closed in the default model.
passive diffusion of atorvastatin into enterocytes | atorvastatin-acid [extracellular] => atorvastatin-acid [cytosol] | several | - | - | 21710988, 14531725 Closed in the default model.
lactonization of atorvastatin in hepatocytes | ATP + atorvastatin-acid => AMP + PPi + atorvastatin-lactone | cytosol | - | - | 11038166, 14531725, 11950779 Closed in the default model.
efflux of atorvastatin lactone by P-gp from the enterocytes into lumen | ATP [cytosol] + H2O [cytosol] + atorvastatin-lactone [cytosol] => ADP [cytosol] + H+ [cytosol] + Pi [cytosol] + atorvastatin-lactone [extracellular] | several | 3.6.3.44 | ABCB1 | 15616150 Closed in the default model.
passive diffusion of atorvastatin lactone into hepatocytes | atorvastatin-lactone [extracellular] => atorvastatin-lactone [cytosol] | several | - | - | 21710988, 14531725 Closed in the default model.
ATVLACitr | atorvastatin-lactone [cytosol] <=> atorvastatin-lactone [endoplasmic reticulum] | several | - | - | -
oxidation of atorvastatin lactone to 2-hydroxy-atorvastatin-lactone in hepatocytes | H+ + NADPH + O2 + atorvastatin-lactone => H2O + NADP+ + 2-hydroxy-atorvastatin-lactone / ortho-hydroxy-atorvastatin lactone | endoplasmic reticulum | 1.14.13.-, 1.14.14.1 | CYP3A5 or CYP3A4 | 14531725, 9804052, 12036392, 15998357, 16388406, 18720283
glucuronidation of 2-hydroxy-atorvastatin-lactone in hepatocytes | UDP-glucuronate + 2-hydroxy-atorvastatin-lactone / ortho-hydroxy-atorvastatin lactone => H+ + UDP + 2-hydroxy-atorvastatin-lactone-glucuronide | endoplasmic reticulum | 2.4.1.17 | UGT1A3 or UGT1A4 | 17470524, 16258024
2HATVLACGLUCitr | 2-hydroxy-atorvastatin-lactone-glucuronide [endoplasmic reticulum] <=> 2-hydroxy-atorvastatin-lactone-glucuronide [cytosol] | several | - | - | -
efflux of 2-hydroxy-atorvastatin-lactone-glucuronide into bile | ATP [cytosol] + H2O [cytosol] + 2-hydroxy-atorvastatin-lactone-glucuronide [cytosol] => ADP [cytosol] + H+ [cytosol] + Pi [cytosol] + 2-hydroxy-atorvastatin-lactone-glucuronide [extracellular] | several | - | ABCC2 or ABCB1 | 17470524, 16258024
oxidation of atorvastatin lactone to 4-hydroxy-atorvastatin-lactone in hepatocytes | H+ + NADPH + O2 + atorvastatin-lactone => H2O + NADP+ + 4-hydroxy-atorvastatin-lactone / para-hydroxy-atorvastatin lactone | endoplasmic reticulum | 1.14.13.-, 1.14.14.1 | CYP3A5 or CYP3A4 | 14531725, 9804052, 12036392, 15998357, 16388406, 18720283
4HATVLACitr | 4-hydroxy-atorvastatin-lactone / para-hydroxy-atorvastatin lactone [endoplasmic reticulum] <=> 4-hydroxy-atorvastatin-lactone / para-hydroxy-atorvastatin lactone [cytosol] | several | - | - | -
conversion of 4-hydroxy-atorvastatin-lactone to its acid form in hepatocytes | H2O + 4-hydroxy-atorvastatin-lactone / para-hydroxy-atorvastatin lactone => H+ + 4-hydroxy-atorvastatin-acid / para-hydroxy-atorvastatin acid | cytosol | 3.1.1.2 | PON3 | 11038166, 14531725, 11950779 Closed in the default model.
efflux of 4-hydroxy-atorvastatin-acid into bile | ATP [cytosol] + H2O [cytosol] + 4-hydroxy-atorvastatin-acid / para-hydroxy-atorvastatin acid [cytosol] => ADP [cytosol] + H+ [cytosol] + Pi [cytosol] + 4-hydroxy-atorvastatin-acid / para-hydroxy-atorvastatin acid [extracellular] | several | - | ABCC2 or ABCB1 | 17470524, 16258024 Closed in the default model.
efflux of 4-hydroxy-atorvastatin-acid into portal blood | 4-hydroxy-atorvastatin-acid / para-hydroxy-atorvastatin acid [cytosol] <=> 4-hydroxy-atorvastatin-acid / para-hydroxy-atorvastatin acid [extracellular] | several | - | - | 14531725, 9804052, 12036392, 18720283
conversion of 4-hydroxy-atorvastatin-lactone to its acid form in hepatocytes | ATP + 4-hydroxy-atorvastatin-acid / para-hydroxy-atorvastatin acid => AMP + PPi + 4-hydroxy-atorvastatin-lactone / para-hydroxy-atorvastatin lactone | cytosol | - | - | 11038166, 14531725, 11950779 Closed in the default model.
efflux of 4-hydroxy-atorvastatin-lactone into bile | ATP [cytosol] + H2O [cytosol] + 4-hydroxy-atorvastatin-lactone / para-hydroxy-atorvastatin lactone [cytosol] => ADP [cytosol] + H+ [cytosol] + Pi [cytosol] + 4-hydroxy-atorvastatin-lactone / para-hydroxy-atorvastatin lactone [extracellular] | several | - | ABCC2 or ABCB1 | 17470524, 16258024 Closed in the default model.
efflux of 4-hydroxy-atorvastatin-lactone into portal blood | 4-hydroxy-atorvastatin-lactone / para-hydroxy-atorvastatin lactone [cytosol] => 4-hydroxy-atorvastatin-lactone / para-hydroxy-atorvastatin lactone [extracellular] | several | - | - | 14531725, 9804052, 12036392, 18720283 Closed in the default model.
glucuronidation of atorvastatin lactone to atorvastain lactone ether glucuronide (G3) in hepatocytes | UDP-glucuronate + atorvastatin-lactone => H+ + UDP + atorvastatin-lactone-ether-glucuronide / G3 | endoplasmic reticulum | 2.4.1.17 | UGT2B7 or UGT1A1 or UGT1A8 or UGT1A3 or UGT1A4 | 17470524 Closed in the default model.
spontaneous conversion of atorvastain lactone ether glucuronide (G3) to atorvastatin-lactone in hepatocytes | H2O + atorvastatin-lactone-ether-glucuronide / G3 => glucuronate + atorvastatin-lactone | endoplasmic reticulum | - | - | 17470524 Closed in the default model.
ATVACIDitr | atorvastatin-acid [cytosol] => atorvastatin-acid [endoplasmic reticulum] | several | - | - | - Closed in the default model.
oxidation of atorvastatin acid to 2-hydroxy-atorvastatin-acid in hepatocytes | H+ + NADPH + O2 + atorvastatin-acid => H2O + NADP+ + 2-hydroxy-atorvastatin-acid / ortho-hydroxy-atorvastatin acid | endoplasmic reticulum | 1.14.13.-, 1.14.14.1 | CYP3A5 or CYP2C8 or CYP3A4 | 14531725, 9804052, 12036392, 15998357, 16388406, 18720283 Closed in the default model.
glucuronidation of 2-hydroxy-atorvastatin-acid in hepatocytes | UDP-glucuronate + 2-hydroxy-atorvastatin-acid / ortho-hydroxy-atorvastatin acid => UDP + 2-hydroxy-atorvastatin-acyl-glucuronide | endoplasmic reticulum | 2.4.1.17 | UGT1A3 or UGT1A4 | 17470524, 16258024 Closed in the default model.
2HATVACIDGLUCitr | 2-hydroxy-atorvastatin-acyl-glucuronide [endoplasmic reticulum] => 2-hydroxy-atorvastatin-acyl-glucuronide [cytosol] | several | - | - | - Closed in the default model.
efflux of 2-hydroxy-atorvastatin-acyl-glucuronide into bile | ATP [cytosol] + H2O [cytosol] + 2-hydroxy-atorvastatin-acyl-glucuronide [cytosol] => ADP [cytosol] + H+ [cytosol] + Pi [cytosol] + 2-hydroxy-atorvastatin-acyl-glucuronide [extracellular] | several | - | ABCC2 or ABCB1 | 17470524, 16258024 Closed in the default model.
2HATVACIDitr | 2-hydroxy-atorvastatin-acid / ortho-hydroxy-atorvastatin acid [endoplasmic reticulum] => 2-hydroxy-atorvastatin-acid / ortho-hydroxy-atorvastatin acid [cytosol] | several | - | - | - Closed in the default model.
conversion of 2-hydroxy-atorvastatin-acid to its lactone form in hepatocytes | ATP + 2-hydroxy-atorvastatin-acid / ortho-hydroxy-atorvastatin acid => AMP + PPi + 2-hydroxy-atorvastatin-lactone / ortho-hydroxy-atorvastatin lactone | cytosol | - | - | 11038166, 14531725, 11950779 Closed in the default model.
conversion of 2-hydroxy-atorvastatin-lactone to its acid form in hepatocytes | H2O + 2-hydroxy-atorvastatin-lactone / ortho-hydroxy-atorvastatin lactone => H+ + 2-hydroxy-atorvastatin-acid / ortho-hydroxy-atorvastatin acid | cytosol | 3.1.1.2 | PON3 | 11038166, 14531725, 11950779 Closed in the default model.
efflux of 2-hydroxy-atorvastatin-acid into bile | ATP [cytosol] + H2O [cytosol] + 2-hydroxy-atorvastatin-acid / ortho-hydroxy-atorvastatin acid [cytosol] => ADP [cytosol] + H+ [cytosol] + Pi [cytosol] + 2-hydroxy-atorvastatin-acid / ortho-hydroxy-atorvastatin acid [extracellular] | several | - | ABCC2 or ABCB1 | 17470524, 16258024 Closed in the default model.
efflux of 2-hydroxy-atorvastatin-acid into portal blood | 2-hydroxy-atorvastatin-acid / ortho-hydroxy-atorvastatin acid [cytosol] <=> 2-hydroxy-atorvastatin-acid / ortho-hydroxy-atorvastatin acid [extracellular] | several | - | - | 14531725, 9804052, 12036392, 18720283
efflux of 2-hydroxy-atorvastatin-lactone into bile | ATP [cytosol] + H2O [cytosol] + 2-hydroxy-atorvastatin-lactone / ortho-hydroxy-atorvastatin lactone [cytosol] => ADP [cytosol] + H+ [cytosol] + Pi [cytosol] + 2-hydroxy-atorvastatin-lactone / ortho-hydroxy-atorvastatin lactone [extracellular] | several | - | ABCC2 or ABCB1 | 17470524, 16258024 Closed in the default model.
efflux of 2-hydroxy-atorvastatin-lactone into portal blood | 2-hydroxy-atorvastatin-lactone / ortho-hydroxy-atorvastatin lactone [cytosol] <=> 2-hydroxy-atorvastatin-lactone / ortho-hydroxy-atorvastatin lactone [extracellular] | several | - | - | 14531725, 9804052, 12036392, 18720283
oxidation of atorvastatin acid to 4-hydroxy-atorvastatin-acid in hepatocytes | H+ + NADPH + O2 + atorvastatin-acid => H2O + NADP+ + 4-hydroxy-atorvastatin-acid / para-hydroxy-atorvastatin acid | endoplasmic reticulum | 1.14.13.-, 1.14.14.1 | CYP3A5 or CYP2C8 or CYP3A4 | 14531725, 9804052, 12036392, 15998357, 16388406, 18720283 Closed in the default model.
4HATVACIDitr | 4-hydroxy-atorvastatin-acid / para-hydroxy-atorvastatin acid [endoplasmic reticulum] => 4-hydroxy-atorvastatin-acid / para-hydroxy-atorvastatin acid [cytosol] | several | - | - | - Closed in the default model.
glucuronidation of atorvastatin to atorvastatin acyl glucuronide (G2) in hepatocytes | UDP-glucuronate + atorvastatin-acid => UDP + atorvastatin-acyl-glucuronide / G2 | endoplasmic reticulum | 2.4.1.17 | UGT2B7 or UGT1A1 or UGT1A8 or UGT1A3 or UGT1A4 | 17470524 Closed in the default model.
spontaneous conversion of glucuronide (G2) to lactone form of atorvastatin | atorvastatin-acyl-glucuronide / G2 => glucuronate + atorvastatin-lactone | endoplasmic reticulum | - | - | 17470524 Closed in the default model.
glucuronidation of atorvastatin to atorvastatin ether glucuronide (G1) in hepatocytes | 2 UDP-glucuronate + atorvastatin-acid => 2 H+ + 2 UDP + atorvastatin-ether-glucuronide -G1 | endoplasmic reticulum | 2.4.1.17 | UGT1A9 or UGT1A3 or UGT1A4 | 17470524 Closed in the default model.
spontaneous conversion of atorvastatin ether glucuronide (G1) to atorvastatin-acid | 2 H2O + atorvastatin-ether-glucuronide -G1 => 2 glucuronate + atorvastatin-acid | endoplasmic reticulum | - | - | 17470524 Closed in the default model.
exit of rosuvastatin into hepatic vein | rosuvastatin [cytosol] => rosuvastatin [extracellular] | several | - | - | 11256847, 14693307 Closed in the default model.
RSVitr | rosuvastatin [cytosol] => rosuvastatin [endoplasmic reticulum] | several | - | - | - Closed in the default model.
demethylation of rosuvastatin in hepatocytes | H+ + NADPH + O2 + 2 SAH + rosuvastatin => H2O2 + NADP+ + 2 SAM + N-desmethyl-rosuvastatin | endoplasmic reticulum | 1.14.13.- | CYP2C9 or CYP2C19 | 14693307, 11256847, 22108655 Closed in the default model.
glucuronidation of rosuvastatin in hepatocytes | 2 UDP-glucuronate + rosuvastatin => 2 UDP + rosuvastatin-glucuronide | endoplasmic reticulum | - | - | 14693307, 11256847, 22108655 Closed in the default model.
spontaneous conversion to rosuvastatin-5S-lactone in hepatocytes | rosuvastatin-glucuronide => 2 glucuronate + rosuvastatin-5S-lactone | endoplasmic reticulum | - | - | 14693307, 11256847, 22108655, 11950779, 15801541 Closed in the default model.
beta-glucuronidase of rosuvastatin-glucuronide in hepatocytes | 2 H2O + rosuvastatin-glucuronide => 2 glucuronate + 2 H+ + rosuvastatin | endoplasmic reticulum | - | - | 14693307, 11256847, 22108655, 11950779, 15801541 Closed in the default model.
efflux of thiomethyl-sulphoxide-acetaminophen-glucuronide into hepatic vein | ATP [cytosol] + H2O [cytosol] + thiomethyl-sulphoxide-acetaminophen-glucuronide [cytosol] => ADP [cytosol] + H+ [cytosol] + Pi [cytosol] + thiomethyl-sulphoxide-acetaminophen-glucuronide [extracellular] | several | - | - | 1026559, 11215692 Closed in the default model.
3ISPVSitr | 3-alpha-iso-pravastatin [endoplasmic reticulum] => 3-alpha-iso-pravastatin [cytosol] | several | - | - | - Closed in the default model.
3OHACMPitr | 3-hydroxy-acetaminophen [cytosol] => 3-hydroxy-acetaminophen [endoplasmic reticulum] | several | - | - | - Closed in the default model.
5OHFVSGLUitr | 5-hydroxy-fluvastatin-glucuronide [cytosol] => 5-hydroxy-fluvastatin-glucuronide [endoplasmic reticulum] | several | - | - | - Closed in the default model.
6CSMVitr | 6'-beta-carboxy-simvastatin-lactone form [cytosol] => 6'-beta-carboxy-simvastatin-lactone form [endoplasmic reticulum] | several | - | - | - Closed in the default model.
6HMSMVitr | 6'-beta-hydroxy-methyl-simvastatin-lactone form [cytosol] => 6'-beta-hydroxy-methyl-simvastatin-lactone form [endoplasmic reticulum] | several | - | - | - Closed in the default model.
6OHFVSitr | 6-hydroxy-fluvastatin [cytosol] => 6-hydroxy-fluvastatin [endoplasmic reticulum] | several | - | - | - Closed in the default model.
6OHFVSGLUitr | 6-hydroxy-fluvastatin-glucuronide [cytosol] => 6-hydroxy-fluvastatin-glucuronide [endoplasmic reticulum] | several | - | - | - Closed in the default model.
AM1ACCSitr | AM1Ac (cyclosporine) [cytosol] => AM1Ac (cyclosporine) [endoplasmic reticulum] | several | - | - | - Closed in the default model.
AM1CGLCitr | AM1c-glucuronide (cyclosporine) [cytosol] => AM1c-glucuronide (cyclosporine) [endoplasmic reticulum] | several | - | - | - Closed in the default model.
CARIBUPGLU_Sitr | S-carboxy ibuprofen glucuronide [cytosol] => S-carboxy ibuprofen glucuronide [endoplasmic reticulum] | several | - | - | - Closed in the default model.
CRVSM31itr | cerivastatin-M31 [cytosol] => cerivastatin-M31 [endoplasmic reticulum] | several | - | - | - Closed in the default model.
DESFVSitr | N-desisopropyl-fluvastatin [cytosol] => N-desisopropyl-fluvastatin [endoplasmic reticulum] | several | - | - | - Closed in the default model.
EPOXTACitr | 31-O-Desmethyl,19-Hydroxy,37, 39-Epoxy-tacrolimus [cytosol] => 31-O-Desmethyl,19-Hydroxy,37, 39-Epoxy-tacrolimus [endoplasmic reticulum] | several | - | - | - Closed in the default model.
FVSTETitr | des-isopropyl-dihydro-fluvastatin-tetranor [cytosol] => des-isopropyl-dihydro-fluvastatin-tetranor [endoplasmic reticulum] | several | - | - | - Closed in the default model.
glucuronidation of des-isopropyl-dihydro-fluvastatin-tetranor | UDP-glucuronate + des-isopropyl-dihydro-fluvastatin-tetranor => H+ + UDP + des-isopropyl-dihydro-fluvastatin-tetranor-glucuronide | endoplasmic reticulum | - | - | 8104114 Closed in the default model.
FVSTETGLUitr | des-isopropyl-dihydro-fluvastatin-tetranor-glucuronide [cytosol] => des-isopropyl-dihydro-fluvastatin-tetranor-glucuronide [endoplasmic reticulum] | several | - | - | - Closed in the default model.
GLC3MEACPitr | glucuronide-conjugate of 3-methoxy-acetaminophen [cytosol] => glucuronide-conjugate of 3-methoxy-acetaminophen [endoplasmic reticulum] | several | - | - | - Closed in the default model.
GTACMPitr | glucuronide-thiomethyl-acetaminophen conjugate [cytosol] => glucuronide-thiomethyl-acetaminophen conjugate [endoplasmic reticulum] | several | - | - | - Closed in the default model.
LSTN1GLUCitr | Losartan-N1-glucuronide [cytosol] => Losartan-N1-glucuronide [endoplasmic reticulum] | several | - | - | - Closed in the default model.
LSTNM1itr | Losartan-M1 [cytosol] => Losartan-M1 [endoplasmic reticulum] | several | - | - | - Closed in the default model.
LSTNM2itr | Losartan-M2 [cytosol] => Losartan-M2 [endoplasmic reticulum] | several | - | - | - Closed in the default model.
LSTNM4itr | Losartan-M4 (glucuronide derivative) [cytosol] => Losartan-M4 (glucuronide derivative) [endoplasmic reticulum] | several | - | - | - Closed in the default model.
LSTNM5itr | Losartan-M5 [cytosol] => Losartan-M5 [endoplasmic reticulum] | several | - | - | - Closed in the default model.
NDERSVitr | N-desmethyl-rosuvastatin [cytosol] => N-desmethyl-rosuvastatin [endoplasmic reticulum] | several | - | - | - Closed in the default model.
PTVSTM3itr | pitavastatin-M3 [cytosol] => pitavastatin-M3 [endoplasmic reticulum] | several | - | - | - Closed in the default model.
RSVLACitr | rosuvastatin-5S-lactone [cytosol] => rosuvastatin-5S-lactone [endoplasmic reticulum] | several | - | - | - Closed in the default model.
TMDM3itr | Torasemide-M3 [cytosol] => Torasemide-M3 [endoplasmic reticulum] | several | - | - | - Closed in the default model.
TMDM5itr | Torasemide-M5 [cytosol] => Torasemide-M5 [endoplasmic reticulum] | several | - | - | - Closed in the default model.
TSACMGLUCitr | thiomethyl-sulphoxide-acetaminophen-glucuronide [cytosol] => thiomethyl-sulphoxide-acetaminophen-glucuronide [endoplasmic reticulum] | several | - | - | - Closed in the default model.
H2O2itr | H2O2 [endoplasmic reticulum] => H2O2 [cytosol] | several | - | - | - Closed in the default model.
UDPRIBc | H2O + NAD+ + UDP-glucuronate => CO2 + NADH + udp-ribose | cytosol | - | - | - Closed in the default model.
PAPSitr | PAPS [endoplasmic reticulum] => PAPS [cytosol] | several | - | - | - Closed in the default model.
sulphation of acetaminophen in hepatocytes | PAPS + acetaminophen/paracetamol => H+ + PAP + sulphate-conjugate-acetaminophen | cytosol | 2.8.2.1 | SULT1A1 | 2088871, 11535246, 9194521, 11215692
efflux of acetaminophen-sulphate into hepatic vein | ATP [cytosol] + H2O [cytosol] + sulphate-conjugate-acetaminophen [cytosol] => ADP [cytosol] + H+ [cytosol] + Pi [cytosol] + sulphate-conjugate-acetaminophen [extracellular] | several | - | ABCC3 or ABCC4 | 17640958
conjugation of cyclosporine with sulphate for excretion in hepatocytes | PAPS + cyclosporine => H+ + PAP + cyclosporine-sulphate | cytosol | - | - | 8361996 Closed in the default model.

Subsystem: Drug metabolism